Tropane, piperidine and pyridine alkaloid biosynthesis in Pasteurella multocida subsp. multocida str. 3480
Subsystem of Path2Models BMID000000142103, a genome-scale metabolic model of Pasteurella multocida subsp. multocida str. 3480. It holds 2 reactions and 2 genes.
The model assigns no subsystems; reactions are grouped by the KEGG pathway of their KEGG reaction, so a group may be only a fragment of its pathway. Arrows are two-way because the pipeline did not curate directions.

reaction | equation | compartment | EC | gene rule | PMID
MNXR32168_i: L-Phenylalanine:2-oxoglutarate aminotransferase | 2-oxoglutarate + L-phenylalanine <=> keto-phenylpyruvate + L-glutamate | intracellular | 2.6.1.1, 2.6.1.24, 2.6.1.42, 2.6.1.5, 2.6.1.57, 2.6.1.58, 2.6.1.60, 2.6.1.7, 2.6.1.9 | NT08PM_0422 or NT08PM_2267 | -
MNXR8072_i: L-phenylalanine:pyruvate aminotransferase | pyruvate + L-phenylalanine <=> keto-phenylpyruvate + L-alanine zwitterion | intracellular | 2.6.1.58 | NT08PM_0422 or NT08PM_2267 | -

Genes: NT08PM_0422, NT08PM_2267